One subsystem of candida_albicans (mohammadmirhakkak/Candida-albicans-microbiome-interaction), a genome-scale metabolic model of Candida albicans: 8 reactions and 3 genes.
The model file names no subsystems; reactions are grouped by the subsystem or pathway that their identifiers have in BiGG, VMH, KEGG or MetaCyc, so a group may be only a fragment of its pathway.

1. rxn07579
   NADH + (2E)-Octadecenoyl-[acp] ⇌ NAD(+) + Octadecanoyl-[acyl-carrier protein]  (cytosol)
   Genes: FAS1 or DUS4 or CAALFM_CR04240CA

2. Butyryl-[acyl-carrier protein]:malonyl-CoA
   NAD(+) + Butyryl-[acp] ⇌ NADH + But-2-enoyl-[acyl-carrier protein]  (cytosol)
   Genes: FAS1 or CAALFM_CR04240CA

3. dodecanoyl-[acp]:NAD+ trans-2-oxidoreductase
   NAD(+) + Dodecanoyl-[acyl-carrier protein] → NADH + trans-Dodec-2-enoyl-[acp]  (cytosol)
   Genes: FAS1 or CAALFM_CR04240CA

4. Octanoyl-[acyl-carrier protein]:malonyl-CoA
   NAD(+) + Octanoyl-[acp] ⇌ NADH + trans-Oct-2-enoyl-[acp]  (cytosol)
   Genes: FAS1 or CAALFM_CR04240CA

5. Tetradecanoyl-[acyl-carrier protein]:malonyl-CoA
   NAD(+) + Tetradecanoyl-[acp] → NADH + trans-Tetradec-2-enoyl-[acp]  (cytosol)
   Genes: FAS1 or CAALFM_CR04240CA

6. Decanoyl-[acyl-carrier protein]:malonyl-CoA
   NAD(+) + Decanoyl-[acp] → NADH + trans-Dec-2-enoyl-[acp]  (cytosol)
   Genes: FAS1 or CAALFM_CR04240CA

7. Hexanoyl-[acyl-carrier protein]:malonyl-CoA
   NAD(+) + Hexanoyl-[acp] ⇌ NADH + trans-Hex-2-enoyl-[acp]  (cytosol)
   Genes: FAS1 or CAALFM_CR04240CA

8. Hexadecanoyl-[acyl-carrier protein]:malonyl-CoA
   NAD(+) + Hexadecanoyl-[acp] → NADH + trans-Hexadec-2-enoyl-[acp]  (cytosol)
   Genes: FAS1 or CAALFM_CR04240CA

Subsystem: Fatty acid biosynthesis